acl1_transposed_filled_constrained (YahyaFarooqi/AntiGEM), a genome-scale metabolic model of Bacillus subtilis subsp. subtilis str. 168: subsystems with one or two reactions
The model file names no subsystems; reactions are grouped by the subsystem or pathway that their identifiers have in BiGG, VMH, KEGG or MetaCyc, so a group may be only a fragment of its pathway.

Ubiquinone and other terpenoid-quinone biosynthesis
1. 2 succinyl 6 hydroxy 2 4 cyclohexadiene 1 carboxylate synthase, EC 4.1.1.71, 4.2.99.20, 2.5.1.64, 2.2.1.9, 4.1.3.-
   2-Oxoglutarate + H+ + Isochorismate => 2-Succinyl-6-hydroxy-2,4-cyclohexadiene-1-carboxylate + CO2 + Pyruvate  (cytosol)
   Genes: menD [BSU30820]

Methane metabolism
1. Formate dehydrogenase, EC 1.2.1.2
   CO2 + NADH => Formate + NAD+  (cytosol)
   Genes: (fdhD [BSU36710] and yjgC [BSU12160]) or (fdhD [BSU36710] and yrhE [BSU27220]) or (fdhD [BSU36710] and yoaE [BSU18570])

Pyruvate metabolism
1. Phosphotransacetylase, EC 2.3.1.8
   Acetyl-CoA + Phosphate => Acetyl phosphate + CoA  (cytosol)
   Genes: pta [BSU37660]
2. Acetate kinase, EC 2.7.2.15, 2.7.2.1
   Acetyl phosphate + ADP => Acetate + ATP  (cytosol)
   Genes: ackA [BSU29470]

Carbohydrate Metabolism
1. Acetolactate decarboxylase, EC 4.1.1.5
   R Acetoin + CO2 => (S)-2-Acetolactate + H+  (cytosol)
   Genes: alsD [BSU36000]

Sulfur metabolism
1. Adenosine 5'-phosphosulfate reductase;, EC 1.8.4.10
   AMP + 2 H+ + Sulfite + Oxidized thioredoxin => Adenosine 5'-phosphosulfate + Reduced thioredoxin  (cytosol)
   Genes: cysH [BSU15570]

Alternate Carbon, Butanediol Metabolism
1. Acetoin dehydrogenase
   Acetaldehyde + Acetyl-CoA + H+ + NADH => R Acetoin + CoA + NAD+  (cytosol)
   Genes: (acuA [BSU29690] and acuB [BSU29700] and acuC [BSU29710]) or (acoA [BSU08060] and acoB [BSU08070] and acoC [BSU08080] and acoL [BSU08090])

Coenzymes and prosthetic groups
1. 1 4 dihydroxy 2 naphthoate octaprenyltransferase
   1,4-Dihydroxy-2-naphthoate + All-trans-Heptaprenyl diphosphate + NAD+ => 2 Demethylmenaquinone 7 + CO2 + NADH + Diphosphate  (cytosol)
   Genes: menA [BSU38490]
2. S adenosylmethione2 demthylmenaquinone methyltransferase  menaquinone 7
   2 Demethylmenaquinone 7 + S-Adenosyl-L-methionine + NADPH => S-Adenosyl-L-homocysteine + Menaquinol 7 + NADP+  (cytosol)
   Genes: menG [BSU22750]

Purine metabolism (De novo)
1. Phosphoribosylaminoimidazole carboxylase  ATP dependent
   5-amino-1-(5-phospho-D-ribosyl)imidazole + ATP + CO2 + H2O => 5-amino-1-(5-phospho-D-ribosyl)imidazole-4-carboxylate + ADP + 2 H+ + Phosphate  (cytosol)
   Genes: purE [BSU06420] and purK [BSU06430] Closed in the default model.

Biomass and maintenance functions
1. ATP maintenance requirement, EC 3.6.1.5, 3.6.3.34, 3.6.3.20, 3.6.3.53, 3.6.3.8, 3.6.3.32, 3.6.4.12, 3.6.3.48, 3.6.3.40, 3.6.3.9, 3.6.3.23, 3.6.3.22, 3.6.3.54, 3.6.3.1, 3.6.1.8, 3.6.3.29, 3.6.3.17, 3.6.3.50, 3.6.3.39, 3.6.3.19, 3.6.3.4, 3.6.3.35, 3.6.3.16, 3.6.4.4, 3.6.3.37, 3.6.4.8, 3.6.3.31, 3.6.3.6, 3.6.4.5, 3.6.3.52, 3.6.3.2, 3.6.3.14, 3.6.3.51, 3.6.3.25, 3.6.3.38, 3.6.3.33, 3.6.3.43, 3.6.4.10, 3.6.4.13, 3.6.3.3, 3.6.3.10, 3.6.3.24, 3.6.3.44, 3.6.3.15, 3.6.3.5, 3.6.1.3, 3.6.1.15, 3.6.4.2, 3.6.4.3, 3.6.3.42, 3.6.3.11, 3.6.3.28, 3.6.3.30, 3.6.4.1, 3.6.4.11, 3.6.3.47, 3.6.4.6, 3.6.3.36, 3.6.3.21, 3.6.3.12, 3.6.3.18, 3.6.3.26, 3.6.3.27, 3.6.3.7, 3.6.4.9, 3.6.4.7, 3.6.3.46, 3.6.3.41, 3.6.3.49
   ATP + H2O => ADP + H+ + Phosphate  (cytosol)
2. B subtilis biomass  demand
   104.997 ADP + 105 H+ + 104.986 Phosphate => 0.000367 10-Formyltetrahydrofolate + 0.266902 L-Alanine + 0.00467 AMP + 0.193021 L-Arginine + 0.147987 L-Asparagine + 0.148014 L-Aspartate + 105.053 ATP + 0.003205 Calcium + 5e-06 Cardiolipin B subtilis + 0.000251 CDP + 0.001042 CMP + 0.038902 CTP + 0.05699 L-Cysteine + 0.00011 Diglucosyl 1 2 diacylglycerol + 0.022982 DATP + 0.01738 DCTP + 0.017398 DGTP + 0.022899 DTTP + 0.00345 Iron (Fe3+) + 0.00018 GDP + 0.260335 L-Glutamine + 0.260378 L-Glutamate + 0.408288 Glycine + 0.000503 GMP + 0.003624 Glycerol teichoic acid n45 unlinked unsubstituted + 0.002347 Glycerol teichoic acid n45 unlinked D ala substituted + 0.001819 Glycerol teichoic acid n45 unlinked glucose substituted + 0.062667 GTP + 105 H2O + 0.081739 L-Histidine + 0.269905 L-Isoleucine + 0.706312 Potassium + 0.346445 L-Leucine + 7e-06 Lipoteichoic acid n24 linked glucose substituted + 6e-06 Lipoteichoic acid n24 linked N acetyl D glucosamine + 1.8e-05 Lipoteichoic acid n24 linked D alanine substituted + 1.5e-05 Lipoteichoic acid n24 linked unsubstituted + 0.323093 L-Lysine + 2.2e-05 Lysylphophatidylglycerol + 8.6e-05 Monoglucosyl 1 2 diacylglycerol + 0.113326 L-Methionine + 0.101714 Magnesium + 0.000266 Menaquinol 7 + 0.016164 NAD+ + 0.000934 NADP+ + 0.000216 NADPH + 0.101817 Peptidoglycan subunit of Bacillus subtilis + 0.000176 Phosphatidylglycerol B subtils + 0.175939 L-Phenylalanine + 0.000918 Diphosphate + 0.160642 L-Proline + 0.00056 Phosphatidylethanolamine B subtilis + 0.216213 L-Serine + 6.6e-05 Triglucosyl 1 2 diacylglycerol + 0.003112 Minor teichoic acid acetylgalactosamine glucose phosphate n30 + 0.186317 L-Threonine + 0.054336 L-Tryptophan + 0.110824 L-Tyrosine + 0.041501 UTP + 0.306734 L-Valine  (cytosol)

Glycerolipid metabolism
1. Alcohol dehydrogenase  glycerol  NADP, EC 1.1.1.372, 1.1.1.72, 1.1.1.21, 1.1.1.2
   D-Glyceraldehyde + H+ + NADPH => Glycerol + NADP+  (cytosol)
   Genes: akrN [BSU09530] or iolS [BSU39780] Closed in the default model.

Oxidative Phosphorylation
1. ATP synthase (four protons for one ATP), EC 3.6.3.14
   ADP [cytosol] + 4 H+ [extracellular space] + Phosphate [cytosol] => ATP [cytosol] + H2O [cytosol] + 3 H+ [cytosol]
   Genes: atpI [BSU36880] and atpB [BSU36870] and atpE [BSU36860] and atpF [BSU36850] and atpH [BSU36840] and atpA [BSU36830] and atpG [BSU36820] and atpD [BSU36810] and atpC [BSU36800]
2. Thioredoxin reductase (NADPH), EC 1.8.1.9, 1.6.4.5
   H+ + NADPH + Oxidized thioredoxin => NADP+ + Reduced thioredoxin  (cytosol)
   Genes: trxB [BSU34790] or trxBB [BSU32110] or ffoR [BSU03270]

Nucleotide Metabolism
1. CTP synthase  NH3, EC 6.3.4.2
   ADP + CTP + 2 H+ + Phosphate => ATP + Ammonium + UTP  (cytosol)
   Genes: pyrG [BSU37150]
2. 5-Methylcytosine aminohydrolase, EC 3.5.4.1
   Ammonium + Thymine => 5-Methylcytosine + H2O + H+  (cytosol)
   Genes: tadA [BSU00180]

ROS Detoxification
1. Catalase, EC 1.11.1.21, 1.11.1.6
   2 Hydrogen peroxide => 2 H2O + O2  (cytosol)
   Genes: katA [BSU08820] or katE [BSU39050] or katX [BSU38630]

Cholesterol metabolism
1. Farnesyltranstransferase, EC 2.5.1.29
   Farnesyl diphosphate + Isopentenyl diphosphate => Geranylgeranyl diphosphate + Diphosphate  (cytosol)

Purine metabolism
1. Deoxyguanosine kinase, EC 2.7.1.74, 2.7.1.145, 2.7.1.113
   ATP + Deoxyguanosine => ADP + DGMP + H+  (cytosol)
   Genes: dgk [BSU00150] Closed in the default model.

Terpenoid backbone biosynthesis
1. Geranylgeranyltranstransferase, EC 2.5.1.81
   Geranylgeranyl diphosphate + Isopentenyl diphosphate => All trans Pentaprenyl diphosphate + Diphosphate  (cytosol)
2. Trans pentaprenyltranstransferase, EC 2.5.1.-
   Isopentenyl diphosphate + All trans Pentaprenyl diphosphate => All trans Hexaprenyl diphosphate + Diphosphate  (cytosol)

Folate biosynthesis
1. Dihydroneopterin aldolase
   2 Amino 4 hydroxy 6 hydroxymethyl 7 8 dihydropteridine + Glycolaldehyde => Dihydroneopterin  (cytosol)
   Genes: folB [BSU00780]

Butanoate metabolism
1. HCO3 equilibration reaction, EC 4.2.1.1
   CO2 + H2O => H+ + Bicarbonate  (cytosol)

Teichoic acid biosynthesis
1. Glycerol-3-phosphate cytidylyltransferase, EC 2.7.7.39
   CDPglycerol + Diphosphate => CTP + Glycerol 3-phosphate + H+  (cytosol)
   Genes: tagD [BSU35740]
2. Trans-hexaprenyltranstransferase, EC 2.5.1.-
   All trans Hexaprenyl diphosphate + Isopentenyl diphosphate => All-trans-Heptaprenyl diphosphate + Diphosphate  (cytosol)
   Genes: hepS [BSU22760] and hepT [BSU22740]

Glycerophospholipid metabolism
1. Glycerol 3 phosphate dehydrogenase  NAD, EC 1.1.1.8, 1.1.1.94
   Dihydroxyacetone phosphate + H+ + NADH => Glycerol 3-phosphate + NAD+  (cytosol)
   Genes: gpsA [BSU22830]

Glutamate metabolism
1. Glutamine synthetase, EC 6.3.1.2
   ADP + L-Glutamine + H+ + Phosphate => ATP + L-Glutamate + Ammonium  (cytosol)
   Genes: glnA [BSU17460]
2. Glutamate dehydrogenase  NAD, EC 1.4.1.3, 1.4.1.2, 1.4.1.4
   L-Glutamate + H2O + NAD+ => 2-Oxoglutarate + H+ + NADH + Ammonium  (cytosol)
   Genes: gudB [BSU22960] or rocG [BSU37790]

Glyoxylate and dicarboxylate metabolism
1. Glycolate oxidase, EC 1.1.3.15
   Glycolate + O2 => Glyoxylate + Hydrogen peroxide  (cytosol)
   Genes: glcD [BSU28680] Closed in the default model.
2. Glyoxylate oxidase
   Glyoxylate + H2O + NAD+ => 2 H+ + NADH + Oxalate  (cytosol)
   Genes: dhaS [BSU19310] or aldY [BSU38830] or aldX [BSU39860] Closed in the default model.

Pyrimidine metabolism
1. Pyrimidine-nucleoside phosphorylase (cytosine), EC 2.4.2.2
   Cytosine + Alpha-D-Ribose 1-phosphate => Cytidine + Phosphate  (cytosol)
   Genes: pdp [BSU39400]

Nucleotides
1. Sulfate adenylyltransferase, EC 2.7.7.4
   Adenosine 5'-phosphosulfate + Diphosphate => ATP + H+ + Sulfate  (cytosol)
   Genes: sat [BSU15590]

Carbohydrates and related molecules
1. Succinate dehydrogenase
   FADH2 [cytosol] + 2 H+ [extracellular space] + Menaquinone 7 [cytosol] => FAD [cytosol] + 2 H+ [cytosol] + Menaquinol 7 [cytosol]
   Genes: sdhC [BSU28450] and sdhA [BSU28440] and sdhB [BSU28430]

Phosphate and sulfur
1. Sulfite reductase  NADPH2, EC 1.8.1.2
   3 H2O + Hydrogen sulfide + 3 NADP+ => 4 H+ + 3 NADPH + Sulfite  (cytosol)
   Genes: cysI [BSU33430] or cysJ [BSU33440] Closed in the default model.

Aminosugars metabolism
1. UDP N acetylglucosamine 4 epimerase, EC 5.1.3.7, 5.1.3.2
   UDP N acetyl D galactosamine => UDP-N-acetyl-D-glucosamine  (cytosol)
   Genes: ytcB [BSU30870] or galE [BSU38860]